universe_draft (cdanielmachado/carveme): Inorganic Ion Transport and Metabolism
Organism: an organism or community that the file does not name
157 reactions.
The model file names no subsystems; reactions are grouped by the subsystem or pathway that their identifiers have in BiGG, VMH, KEGG or MetaCyc, so a group may be only a fragment of its pathway.

reaction | equation | compartment | EC | gene rule | PMID
Silver transport out via proton antiport | Silver [cytosol] + H+ [extracellular space] <=> H+ [cytosol] + Silver [extracellular space] | several | - | - | -
Aerobactin Fe-loading reaction (spontaneous) | Aerobactin minus Fe3 + Fe3+ <=> Aerobactin | extracellular space | - | - | -
Aerobactin reductase | 2 Aerobactin + FADH2 <=> 2 Aerobactin minus Fe3 + FAD + 2 Fe2+ + 2 H+ | cytosol | - | - | -
Aerobactin reductase | 2 Aerobactin + Reduced FMN <=> 2 Aerobactin minus Fe3 + 2 Fe2+ + FMN + 2 H+ | cytosol | - | - | -
Aerobactin reductase | 2 Aerobactin + Reduced riboflavin <=> 2 Aerobactin minus Fe3 + 2 Fe2+ + 2 H+ + Riboflavin | cytosol | - | - | -
Aerobactin secretion (to periplasm) | Aerobactin minus Fe3 [cytosol] + H+ [periplasm] <=> H+ [cytosol] + Aerobactin minus Fe3 [periplasm] | several | - | - | -
Coprogen(Fe(III)) reductase | 2 Coprogen + FADH2 <=> 2 Coprogen unloaded (no Fe(III)) + FAD + 2 Fe2+ + 2 H+ | cytosol | - | - | -
Coprogen(Fe(III)) reductase | 2 Coprogen + Reduced FMN <=> 2 Coprogen unloaded (no Fe(III)) + 2 Fe2+ + FMN + 2 H+ | cytosol | - | - | -
Coprogen(Fe(III)) reductase | 2 Coprogen + Reduced riboflavin <=> 2 Coprogen unloaded (no Fe(III)) + 2 Fe2+ + 2 H+ + Riboflavin | cytosol | - | - | -
Coprogen unloaded secretion | Coprogen unloaded (no Fe(III)) [cytosol] + H+ [periplasm] <=> H+ [cytosol] + Coprogen unloaded (no Fe(III)) [periplasm] | several | - | - | -
Coprogen unloaded secretion (extracellular) | Coprogen unloaded (no Fe(III)) [periplasm] + H+ [periplasm] <=> H+ [cytosol] + Coprogen unloaded (no Fe(III)) [extracellular space] | several | - | - | -
Coprogen Fe-loading reaction (spontaneaous) | Coprogen unloaded (no Fe(III)) + Fe3+ <=> Coprogen | extracellular space | - | - | -
Iron (II) transport via ABC system (periplasm) | ATP [cytosol] + H2O [cytosol] + Fe2+ [periplasm] <=> ADP [cytosol] + Fe2+ [cytosol] + H+ [cytosol] + Phosphate [cytosol] | several | - | - | -
Iron (II) transport in via proton symport (periplasm) | Fe2+ [periplasm] + H+ [periplasm] <=> Fe2+ [cytosol] + H+ [cytosol] | several | - | - | -
Iron (Fe+2) transport out via proton antiport (periplasm) | Fe2+ [cytosol] + H+ [periplasm] <=> H+ [cytosol] + Fe2+ [periplasm] | several | - | - | -
Iron (+2) transport in via permease (no H+) | Fe2+ [periplasm] <=> Fe2+ [cytosol] | several | - | - | -
Fe(III)hydroxamate reductase | FADH2 + 2 Fe(III)hydroxamate <=> FAD + 2 Fe2+ + 2 Fe(III)hydoxamate, unloaded + 2 H+ | cytosol | - | - | -
Fe(III)hydroxamate reductase | 2 Fe(III)hydroxamate + Reduced FMN <=> 2 Fe2+ + 2 Fe(III)hydoxamate, unloaded + FMN + 2 H+ | cytosol | - | - | -
Fe(III)hydroxamate reductase | 2 Fe(III)hydroxamate + Reduced riboflavin <=> 2 Fe2+ + 2 Fe(III)hydoxamate, unloaded + 2 H+ + Riboflavin | cytosol | - | - | -
Ferrichrome reductase | FADH2 + 2 Ferrichrome <=> FAD + 2 Fe2+ + 2 Ferrichrome minus Fe(III) + 2 H+ | cytosol | - | - | -
Ferrichrome reductase | 2 Ferrichrome + Reduced FMN <=> 2 Fe2+ + 2 Ferrichrome minus Fe(III) + FMN + 2 H+ | cytosol | - | - | -
Ferrichrome reductase | 2 Ferrichrome + Reduced riboflavin <=> 2 Fe2+ + 2 Ferrichrome minus Fe(III) + 2 H+ + Riboflavin | cytosol | - | - | -
Fe3dhbzs3 Fe III reduction and offloading | FADH2 + 2 2-3-dihydroxybenzoylserine trimer-Fe-III <=> FAD + 2 Fe2+ + 2 H+ + 2 2-3-dihydroxybenzoylserine trimer | cytosol | - | - | -
23DHBS polymer hydrolase | H2O + 2-3-dihydroxybenzoylserine trimer <=> 2,3-dihydroxybenzoylserine + 2-3-dihydroxybenzoylserine dimer | cytosol | - | - | -
23DHBS polymer hydrolase | H2O + 2-3-dihydroxybenzoylserine dimer <=> 2 2,3-dihydroxybenzoylserine | cytosol | - | - | -
Enterochelin Esterase | Enterochelin + 3 H2O <=> 3 2,3-dihydroxybenzoylserine + 3 H+ | cytosol | 3.1.1 | - | -
Enterochelin Esterase (Fe containing) | Fe-enterobactin + 3 H2O <=> 3 2,3-dihydroxybenzoylserine + Fe3+ + 3 H+ | cytosol | - | - | -
Release of Fe(III) from ferric 2,3-dihydroxybenzoylserine | Ferric 2,3-dihydroxybenzoylserine <=> 2,3-dihydroxybenzoylserine + Fe3+ | cytosol | - | - | -
Salmochelin s1 hydrolase | H2O + Salmochelin-S1 <=> 2,3-dihydroxybenzoylserine + Salmochelin-SX | cytosol | - | - | -
Salmochelin s2 hydrolase | H2O + Salmochelin-S2 <=> Salmochelin-S1 + Salmochelin-SX | cytosol | - | - | -
Iron (III) transport via ABC system (periplasm to cytoplasm) | ATP [cytosol] + H2O [cytosol] + Fe3+ [periplasm] <=> ADP [cytosol] + Fe3+ [cytosol] + H+ [cytosol] + Phosphate [cytosol] | several | 3.6.3.30 | - | -
Iron transport from ferric-dicitrate via ABC system (periplasm) | ATP [cytosol] + H2O [cytosol] + Fe(III)dicitrate [periplasm] <=> ADP [cytosol] + 2 Citrate [cytosol] + Fe3+ [cytosol] + H+ [cytosol] + Phosphate [cytosol] | several | - | - | -
Ferroxidase | 4 Fe2+ + 4 H+ + O2 <=> 4 Fe3+ + 2 H2O | cytosol | 1.16.3.1 | - | -
Enterobactin hydrolase | Enterochelin + H2O <=> 2-3-dihydroxybenzoylserine trimer | cytosol | - | - | -
Fe3dhbzs3 Fe III reduction and offloading | Reduced FMN + 2 2-3-dihydroxybenzoylserine trimer-Fe-III <=> 2 Fe2+ + FMN + 2 H+ + 2 2-3-dihydroxybenzoylserine trimer | cytosol | - | - | -
Fe3dhbzs3 Fe III reduction and offloading | Reduced riboflavin + 2 2-3-dihydroxybenzoylserine trimer-Fe-III <=> 2 Fe2+ + 2 H+ + Riboflavin + 2 2-3-dihydroxybenzoylserine trimer | cytosol | - | - | -
Fe-enterobactin reduction (Fe(III)-unloading) | FADH2 + 2 Fe-enterobactin <=> 2 Enterochelin + FAD + 2 Fe2+ + 2 H+ | cytosol | - | - | -
Glycosyl transferase | Enterochelin + UDPglucose <=> H+ + UDP + Enterobactin monoglycosylated | cytosol | - | - | -
Glycosyl transferase | UDPglucose + Enterobactin monoglycosylated <=> H+ + UDP + Salmochelin-S4 | cytosol | - | - | -
Salmochelin S4 Fe III reduction Fe III unloading | FADH2 + 2 Salmochelin-S4-Fe-III <=> FAD + 2 Fe2+ + 2 H+ + 2 Salmochelin-S4 | cytosol | - | - | -
Fe-enterobactin reduction (Fe(III)-unloading) | 2 Fe-enterobactin + Reduced FMN <=> 2 Enterochelin + 2 Fe2+ + FMN + 2 H+ | cytosol | - | - | -
Fe-enterobactin reduction (Fe(III)-unloading) | 2 Fe-enterobactin + Reduced riboflavin <=> 2 Enterochelin + 2 Fe2+ + 2 H+ + Riboflavin | cytosol | - | - | -
Ferroxamine reductase | FADH2 + 2 Ferroxamine <=> FAD + 2 Fe2+ + 2 Ferroxamine minus Fe(3) + 2 H+ | cytosol | - | - | -
Ferroxamine reductase | 2 Ferroxamine + Reduced FMN <=> 2 Fe2+ + 2 Ferroxamine minus Fe(3) + FMN + 2 H+ | cytosol | - | - | -
Ferroxamine reductase | 2 Ferroxamine + Reduced riboflavin <=> 2 Fe2+ + 2 Ferroxamine minus Fe(3) + 2 H+ + Riboflavin | cytosol | - | - | -
Ferrioxamine Fe III reduction and offloading | FADH2 + 2 Ferrioxamine-B-fe <=> FAD + 2 Fe2+ + 2 H+ + 2 Ferrioxamine-B | cytosol | - | - | -
Ferrioxamine Fe III reduction and offloading | Reduced FMN + 2 Ferrioxamine-B-fe <=> 2 Fe2+ + FMN + 2 H+ + 2 Ferrioxamine-B | cytosol | - | - | -
Ferrioxamine Fe III reduction and offloading | Reduced riboflavin + 2 Ferrioxamine-B-fe <=> 2 Fe2+ + 2 H+ + Riboflavin + 2 Ferrioxamine-B | cytosol | - | - | -
Ferrioxamine Fe III reduction and offloading | FADH2 + 2 Ferrioxamine-E-fe <=> FAD + 2 Fe2+ + 2 H+ + 2 Ferrioxamine-E | cytosol | - | - | -
Ferrioxamine Fe III reduction and offloading | Reduced FMN + 2 Ferrioxamine-E-fe <=> 2 Fe2+ + FMN + 2 H+ + 2 Ferrioxamine-E | cytosol | - | - | -
Ferrioxamine Fe III reduction and offloading | Reduced riboflavin + 2 Ferrioxamine-E-fe <=> 2 Fe2+ + 2 H+ + Riboflavin + 2 Ferrioxamine-E | cytosol | - | - | -
Ferrioxamine Fe III reduction and offloading | FADH2 + 2 Ferrioxamine-G-fe <=> FAD + 2 Fe2+ + 2 H+ + 2 Ferrioxamine-G | cytosol | - | - | -
Ferrioxamine Fe III reduction and offloading | Reduced FMN + 2 Ferrioxamine-G-fe <=> 2 Fe2+ + FMN + 2 H+ + 2 Ferrioxamine-G | cytosol | - | - | -
Ferrioxamine Fe III reduction and offloading | Reduced riboflavin + 2 Ferrioxamine-G-fe <=> 2 Fe2+ + 2 H+ + Riboflavin + 2 Ferrioxamine-G | cytosol | - | - | -
Salmochelin s2 Fe III reduction and offloading | FADH2 + 2 Salmochelin-S2-Fe-III <=> FAD + 2 Fe2+ + 2 H+ + 2 Salmochelin-S2 | cytosol | - | - | -
Salmochelin s2 Fe III reduction and offloading | Reduced FMN + 2 Salmochelin-S2-Fe-III <=> 2 Fe2+ + FMN + 2 H+ + 2 Salmochelin-S2 | cytosol | - | - | -
Salmochelin s2 Fe III reduction and offloading | Reduced riboflavin + 2 Salmochelin-S2-Fe-III <=> 2 Fe2+ + 2 H+ + Riboflavin + 2 Salmochelin-S2 | cytosol | - | - | -
Salmochelin S4 Fe III reduction Fe III unloading | Reduced FMN + 2 Salmochelin-S4-Fe-III <=> 2 Fe2+ + FMN + 2 H+ + 2 Salmochelin-S4 | cytosol | - | - | -
Salmochelin S4 Fe III reduction Fe III unloading | Reduced riboflavin + 2 Salmochelin-S4-Fe-III <=> 2 Fe2+ + 2 H+ + Riboflavin + 2 Salmochelin-S4 | cytosol | - | - | -
FMNH2-dependent monooxygenase | Reduced FMN + Isethionic acid + O2 <=> FMN + Glycolaldehyde + H+ + H2O + Sulfite | cytosol | 1.14.14.5 | - | -
FMNH2-dependent monooxygenase (methanesulfonate) | Reduced FMN + Methanesulfonate + O2 <=> Formaldehyde + FMN + H+ + H2O + Sulfite | cytosol | 1.14.14.5 | - | -
FMNH2-dependent monooxygenase (ethanesulfonate) | Ethanesulfonate + Reduced FMN + O2 <=> Acetaldehyde + FMN + H+ + H2O + Sulfite | cytosol | - | - | -
FMNH2-dependent monooxygenase (butanesulfonate) | Butanesulfonate + Reduced FMN + O2 <=> Butanal + FMN + H+ + H2O + Sulfite | cytosol | 1.14.14.5 | - | -
FMNH2-dependent monooxygenase (sulfoacetate) | Reduced FMN + O2 + Sulfoacetate <=> FMN + Glyoxylate + H+ + H2O + Sulfite | cytosol | - | - | -
Ferroxamine (minus Fe3) secretion (to periplasm) | Ferroxamine minus Fe(3) [cytosol] + H+ [periplasm] <=> H+ [cytosol] + Ferroxamine minus Fe(3) [periplasm] | several | - | - | -
Ferroxamine (minus Fe3) secretion (to extracellular) | Ferroxamine minus Fe(3) [periplasm] + H+ [periplasm] <=> H+ [cytosol] + Ferroxamine minus Fe(3) [extracellular space] | several | - | - | -
Ferroxamine Fe3-loading reaction (spontaneous) | Fe3+ + Ferroxamine minus Fe(3) <=> Ferroxamine | extracellular space | - | - | -
Ferrichrome (minus Fe) secretion (to periplasm) | Ferrichrome minus Fe(III) [cytosol] + H+ [periplasm] <=> H+ [cytosol] + Ferrichrome minus Fe(III) [periplasm] | several | - | - | -
Ferrichrome (minus Fe) secretion (to extracellular) | Ferrichrome minus Fe(III) [periplasm] + H+ [periplasm] <=> H+ [cytosol] + Ferrichrome minus Fe(III) [extracellular space] | several | - | - | -
Ferrichrome Fe(III)-loading reaction (spontaneous) | Fe3+ + Ferrichrome minus Fe(III) <=> Ferrichrome | extracellular space | - | - | -
Fe(III)hydroxamate unloaded secretion | Fe(III)hydoxamate, unloaded [cytosol] + H+ [periplasm] <=> H+ [cytosol] + Fe(III)hydoxamate, unloaded [periplasm] | several | - | - | -
Fe(III)hydroxamate unloaded secretion (extracellular) | Fe(III)hydoxamate, unloaded [periplasm] + H+ [periplasm] <=> H+ [cytosol] + Fe(III)hydoxamate, unloaded [extracellular space] | several | - | - | -
Fe(III) hydroxamate Fe-loading reaction (spontaneaous) | Fe3+ + Fe(III)hydoxamate, unloaded <=> Fe(III)hydroxamate | extracellular space | - | - | -
Ferroxidase | 4 Fe2+ + 4 H+ + O2 <=> 4 Fe3+ + 2 H2O | periplasm | 1.16.3.1 | - | -
Gold Au 1 ABC transporter periplasm | ATP [cytosol] + H2O [cytosol] + Gold-Au [cytosol] <=> ADP [cytosol] + H+ [cytosol] + Phosphate [cytosol] + Gold-Au [periplasm] | several | - | - | -
Calcium (Ca+2) transport out via proton antiport (periplasm) | Calcium [cytosol] + H+ [periplasm] <=> H+ [cytosol] + Calcium [periplasm] | several | - | - | -
Calcium / sodium antiporter (1:1) | Calcium [cytosol] + Sodium [periplasm] <=> Sodium [cytosol] + Calcium [periplasm] | several | - | - | -
Chloride transport out via proton antiport (2:1) (periplasm) | H+ [cytosol] + 2 Chloride [periplasm] <=> 2 Chloride [cytosol] + H+ [periplasm] | several | - | - | -
Copper (Cu +1) ABC transporter (periplasm) | ATP [cytosol] + Cu+ [cytosol] + H2O [cytosol] <=> ADP [cytosol] + H+ [cytosol] + Phosphate [cytosol] + Cu+ [periplasm] | several | 3.6.3.54 | - | -
Cuprous Oxidase (Cu+1) | 4 Cu+ + 4 H+ + O2 <=> 4 Cu2+ + 2 H2O | periplasm | 1.16.3 | - | -
Copper (Cu+2) ABC transporter (periplasm) | ATP [cytosol] + Cu2+ [cytosol] + H2O [cytosol] <=> ADP [cytosol] + H+ [cytosol] + Phosphate [cytosol] + Cu2+ [periplasm] | several | 3.6.3.4 | - | -
Copper transport in via permease (no H+) | Cu2+ [periplasm] <=> Cu2+ [cytosol] | several | - | - | -
Cyanide sulfurtransferase (periplasmic) | Hydrogen cyanide + Thiosulfate <=> H+ + Sulfite + Thiocyanate | periplasm | 2.8.1.1 | - | -
Enterobactin hydrolase | H2O [cytosol] + Enterochelin [periplasm] <=> 2-3-dihydroxybenzoylserine trimer [periplasm] | several | - | - | -
23dhbsz secretion | 2-3-dihydroxybenzoylserine trimer [periplasm] <=> 2-3-dihydroxybenzoylserine trimer [extracellular space] | several | - | - | -
23dhbsz3 Fe III sequestration | Fe3+ + 2-3-dihydroxybenzoylserine trimer <=> 2-3-dihydroxybenzoylserine trimer-Fe-III | extracellular space | - | - | -
23dhbsz3  Fe III import | H+ [periplasm] + 2-3-dihydroxybenzoylserine trimer-Fe-III [extracellular space] <=> H+ [cytosol] + 2-3-dihydroxybenzoylserine trimer-Fe-III [periplasm] | several | - | - | -
23dhbsz3 Fe III transport via ABC system periplasm | ATP [cytosol] + H2O [cytosol] + 2-3-dihydroxybenzoylserine trimer-Fe-III [periplasm] <=> ADP [cytosol] + H+ [cytosol] + Phosphate [cytosol] + 2-3-dihydroxybenzoylserine trimer-Fe-III [cytosol] | several | - | - | -
Ferric 2,3-dihydroxybenzoylserine transport via ABC system (periplasm) | ATP [cytosol] + H2O [cytosol] + Ferric 2,3-dihydroxybenzoylserine [periplasm] <=> ADP [cytosol] + Ferric 2,3-dihydroxybenzoylserine [cytosol] + H+ [cytosol] + Phosphate [cytosol] | several | - | - | -
Ferric-dicitrate transport via ABC system (periplasm) | ATP [cytosol] + H2O [cytosol] + Fe(III)hydroxamate [periplasm] <=> ADP [cytosol] + Fe(III)hydroxamate [cytosol] + H+ [cytosol] + Phosphate [cytosol] | several | - | - | -
Ferrichrome transport via ABC system (periplasm) | ATP [cytosol] + H2O [cytosol] + Ferrichrome [periplasm] <=> ADP [cytosol] + Ferrichrome [cytosol] + H+ [cytosol] + Phosphate [cytosol] | several | 3.6.3.34 | - | -
Fe-enterobactin transport via ABC system (periplasm) | ATP [cytosol] + H2O [cytosol] + Fe-enterobactin [periplasm] <=> ADP [cytosol] + Fe-enterobactin [cytosol] + H+ [cytosol] + Phosphate [cytosol] | several | 3.6.3.34 | - | -
Enterochelin transport (secretion periplasm) | Enterochelin [periplasm] + H+ [periplasm] <=> H+ [cytosol] + Enterochelin [extracellular space] | several | - | - | -
Enterobactin Fe(III) binding (spontaneous) | Enterochelin + Fe3+ <=> Fe-enterobactin | extracellular space | - | - | -
Ferroxamine transport via ABC system (periplasm) | ATP [cytosol] + H2O [cytosol] + Ferroxamine [periplasm] <=> ADP [cytosol] + Ferroxamine [cytosol] + H+ [cytosol] + Phosphate [cytosol] | several | - | - | -
Hydrogen sulfide oxidation | Hydrogen sulfide + 2 O2 <=> 2 H+ + Sulfate | cytosol | - | - | -
Sulfate transport in via proton symport (periplasm to cytoplasm) | H+ [periplasm] + Sulfate [periplasm] <=> H+ [cytosol] + Sulfate [cytosol] | several | - | - | -
Sulfate transport via ABC system (periplasm) | ATP [cytosol] + H2O [cytosol] + Sulfate [periplasm] <=> ADP [cytosol] + H+ [cytosol] + Phosphate [cytosol] + Sulfate [cytosol] | several | 3.6.3.25 | - | -
Mercury (Hg+2) ABC transporter (periplasm) | ATP [cytosol] + H2O [cytosol] + Hg2+ [cytosol] <=> ADP [cytosol] + H+ [cytosol] + Phosphate [cytosol] + Hg2+ [periplasm] | several | - | - | -
Mercury (Hg+2) transport out via proton antiport (periplasm) | Hg2+ [cytosol] + H+ [periplasm] <=> H+ [cytosol] + Hg2+ [periplasm] | several | - | - | -
Magnesium (Mg+2) transport in/out via proton antiport (periplasm) | 2 H+ [cytosol] + Magnesium [periplasm] <=> Magnesium [cytosol] + 2 H+ [periplasm] | several | - | - | -
Magnesium (+2) transport in via diffusion | Magnesium [periplasm] <=> Magnesium [cytosol] | several | - | - | -
Magnesium (Mg+2) ABC transporter (ubtake, periplasm) | ATP [cytosol] + H2O [cytosol] + Magnesium [periplasm] <=> ADP [cytosol] + H+ [cytosol] + Magnesium [cytosol] + Phosphate [cytosol] | several | 3.6.3.2 | - | -
Molybdate transport via ABC system (periplasm) | ATP [cytosol] + H2O [cytosol] + Molybdate [periplasm] <=> ADP [cytosol] + H+ [cytosol] + Molybdate [cytosol] + Phosphate [cytosol] | several | 3.6.3.29 | - | -
Nitrious oxide transport (diffusion) | Nitrous oxide [periplasm] <=> Nitrous oxide [cytosol] | several | - | - | -
Sodium proton antiporter (H:NA is 1.5) (periplasm) | 2 Sodium [cytosol] + 3 H+ [periplasm] <=> 3 H+ [cytosol] + 2 Sodium [periplasm] | several | - | - | -
Sodium proton antiporter (H:NA is 2) (periplasm) | Sodium [cytosol] + 2 H+ [periplasm] <=> 2 H+ [cytosol] + Sodium [periplasm] | several | - | - | -
Sodium transport out via proton antiport (cytoplasm to periplasm) | Sodium [cytosol] + H+ [periplasm] <=> H+ [cytosol] + Sodium [periplasm] | several | - | - | -
Ammonia reversible transport (periplasm) | Ammonium [periplasm] <=> Ammonium [cytosol] | several | - | - | -
NO transport (diffusion) | Nitric oxide [periplasm] <=> Nitric oxide [cytosol] | several | - | - | -
O2 transport via diffusion (periplasm) | O2 [periplasm] <=> O2 [cytosol] | several | - | - | -
Phosphate reversible transport via symport (periplasm) | H+ [periplasm] + Phosphate [periplasm] <=> H+ [cytosol] + Phosphate [cytosol] | several | - | - | -
Phosphate transport via ABC system (uptake, periplasm) | ATP [cytosol] + H2O [cytosol] + Phosphate [periplasm] <=> ADP [cytosol] + H+ [cytosol] + 2 Phosphate [cytosol] | several | 3.6.3.27 | - | -
Presqualene-diphosphate synthase | 2 Farnesyl diphosphate <=> Diphosphate + Presqualene diphosphate | cytosol | 2.5.1.96 | - | -
Salmochelin S4 Fe III transport via ABC system periplasm | ATP [cytosol] + H2O [cytosol] + Salmochelin-S4-Fe-III [periplasm] <=> ADP [cytosol] + H+ [cytosol] + Phosphate [cytosol] + Salmochelin-S4-Fe-III [cytosol] | several | - | - | -
Salmochelin s4 fe3 hydrolase | H2O + Salmochelin-S4-Fe-III <=> Salmochelin-S2-Fe-III | periplasm | - | - | -
Salmochelin s2 Fe III transport via ABC system periplasm | ATP [cytosol] + H2O [cytosol] + Salmochelin-S2-Fe-III [periplasm] <=> ADP [cytosol] + H+ [cytosol] + Phosphate [cytosol] + Salmochelin-S2-Fe-III [cytosol] | several | - | - | -
Salmochelin s2 Fe III import | H+ [periplasm] + Salmochelin-S2-Fe-III [extracellular space] <=> H+ [cytosol] + Salmochelin-S2-Fe-III [periplasm] | several | - | - | -
Salmochelin s4 hydrolase | H2O + Salmochelin-S4 <=> Salmochelin-S2 | periplasm | - | - | -
Salmochelin s2 secretion | Salmochelin-S2 [periplasm] <=> Salmochelin-S2 [extracellular space] | several | - | - | -
Salmochelin s2 Fe III sequestration | Fe3+ + Salmochelin-S2 <=> Salmochelin-S2-Fe-III | extracellular space | - | - | -
Salmochelin S4 transport secretion periplasm | H+ [periplasm] + Salmochelin-S4 [periplasm] <=> H+ [cytosol] + Salmochelin-S4 [extracellular space] | several | - | - | -
Salmochelin S4 Fe III binding spontaneous | Fe3+ + Salmochelin-S4 <=> Salmochelin-S4-Fe-III | extracellular space | - | - | -
Selenate transport via proton symport (periplasm) | 2 H+ [periplasm] + Selenate [periplasm] <=> 2 H+ [cytosol] + Selenate [cytosol] | several | - | - | -
Selenate reductase | Menaquinol 8 + Selenate <=> H2O + Menaquinone 8 + Selenite | cytosol | - | - | -
Selenate glutathione reductase | 4 Reduced glutathione + 2 H+ + Selenite <=> Selenodiglutathione + Oxidized glutathione + 3 H2O | cytosol | - | - | -
Selenate glutathione reductase II | Selenodiglutathione + H+ + NADPH <=> Glutathiolselenolate + Reduced glutathione + NADP+ | cytosol | - | - | -
Selenate glutathione reductase III | Glutathiolselenolate + NADPH <=> Reduced glutathione + NADP+ + Selenide | cytosol | - | - | -
Arsenate reductase | Arsenate + 2 Reduced glutathione <=> Arsenite + Oxidized glutathione + H2O | cytosol | 1.20.4.1 | - | -
Selenite transport via diffusion, cytosol | Selenite [extracellular space] <=> Selenite [cytosol] | several | - | - | -
Selenite transport via proton symport (periplasm) | H+ [periplasm] + Selenite [periplasm] <=> H+ [cytosol] + Selenite [cytosol] | several | - | - | -
SO2 transport via diffusion (periplasm) | Sulfur dioxide [periplasm] <=> Sulfur dioxide [cytosol] | several | - | - | -
Thiosulfate transport via ABC system (periplasm) | ATP [cytosol] + H2O [cytosol] + Thiosulfate [periplasm] <=> ADP [cytosol] + H+ [cytosol] + Phosphate [cytosol] + Thiosulfate [cytosol] | several | 3.6.3.25 | - | -
Tungstate transport via ABC system (periplasm) | ATP [cytosol] + H2O [cytosol] + Tungstate [periplasm] <=> ADP [cytosol] + H+ [cytosol] + Phosphate [cytosol] + Tungstate [cytosol] | several | 3.6.3.55 | - | -
Cadmium (Cd+2) ABC transporter (periplasm) | ATP [cytosol] + Cadmium [cytosol] + H2O [cytosol] <=> ADP [cytosol] + H+ [cytosol] + Phosphate [cytosol] + Cadmium [periplasm] | several | 3.6.3.46 | - | -
Cadmium (Cd+2) transport out via proton antiport (periplasm) | Cadmium [cytosol] + H+ [periplasm] <=> H+ [cytosol] + Cadmium [periplasm] | several | - | - | -
Cadmium (+2) transport in via permease (no H+) | Cadmium [periplasm] <=> Cadmium [cytosol] | several | - | - | -
Cobalt (Co+2) ABC transporter (periplasm) | ATP [cytosol] + Co2+ [cytosol] + H2O [cytosol] <=> ADP [cytosol] + H+ [cytosol] + Phosphate [cytosol] + Co2+ [periplasm] | several | - | - | -
Cobalt II transport via ABC system periplasm I | ATP [cytosol] + H2O [cytosol] + Co2+ [periplasm] <=> ADP [cytosol] + Co2+ [cytosol] + H+ [cytosol] + Phosphate [cytosol] | several | - | - | -
Cobalt (Co+2) transport out via proton antiport (periplasm) | Co2+ [cytosol] + H+ [periplasm] <=> H+ [cytosol] + Co2+ [periplasm] | several | - | - | -
Cobalt transport in via permease (no H+) | Co2+ [periplasm] <=> Co2+ [cytosol] | several | - | - | -
Potassium ABC transporter (periplasm) | ATP [cytosol] + H2O [cytosol] + Potassium [periplasm] <=> ADP [cytosol] + H+ [cytosol] + Potassium [cytosol] + Phosphate [cytosol] | several | 3.6.3.12 | - | -
Potassium transport in via proton symport (periplasm) | H+ [periplasm] + Potassium [periplasm] <=> H+ [cytosol] + Potassium [cytosol] | several | - | - | -
Potassium transport out via proton antiport (periplasm) | Potassium [cytosol] + H+ [periplasm] <=> H+ [cytosol] + Potassium [periplasm] | several | - | - | -
Manganese (Mn+2) transport out via proton antiport (periplasm) | Mn2+ [cytosol] + H+ [periplasm] <=> H+ [cytosol] + Mn2+ [periplasm] | several | - | - | -
Manganese transport in via permease (no H+) | Mn2+ [periplasm] <=> Mn2+ [cytosol] | several | - | - | -
Manganese Mn2 transport via ABC system periplasm | ATP [cytosol] + H2O [cytosol] + Mn2+ [periplasm] <=> ADP [cytosol] + H+ [cytosol] + Mn2+ [cytosol] + Phosphate [cytosol] | several | 3.6.3.35 | - | -
Nickle (Ni+2) ABC transporter (periplasm) | ATP [cytosol] + H2O [cytosol] + Nickel [cytosol] <=> ADP [cytosol] + H+ [cytosol] + Phosphate [cytosol] + Nickel [periplasm] | several | 3.6.3.24 | - | -
Nickle (Ni+2) transport out via proton antiport (periplasm) | Nickel [cytosol] + H+ [periplasm] <=> H+ [cytosol] + Nickel [periplasm] | several | - | - | -
Nickel (+2) transport in via permease (no H+) | Nickel [periplasm] <=> Nickel [cytosol] | several | - | - | -
Nickel transport via ABC system (uptake, periplasm) | ATP [cytosol] + H2O [cytosol] + Nickel [periplasm] <=> ADP [cytosol] + H+ [cytosol] + Nickel [cytosol] + Phosphate [cytosol] | several | 3.6.3.24 | - | -
Nitrite transport in via proton symport, reversible (periplasm) | H+ [periplasm] + Nitrite [periplasm] <=> H+ [cytosol] + Nitrite [cytosol] | several | - | - | -
Nitrate transport in via nitrite antiport (periplasm) | Nitrite [cytosol] + Nitrate [periplasm] <=> Nitrate [cytosol] + Nitrite [periplasm] | several | - | - | -
Zinc (Zn+2) ABC transporter, efflux (periplasm) | ATP [cytosol] + H2O [cytosol] + Zinc [cytosol] <=> ADP [cytosol] + H+ [cytosol] + Phosphate [cytosol] + Zinc [periplasm] | several | 3.6.3.5 | - | -
Zinc (Zn+2) transport out via proton antiport (periplasm) | Zinc [cytosol] + H+ [periplasm] <=> H+ [cytosol] + Zinc [periplasm] | several | - | - | -
Zinc transport in via permease (no H+) | Zinc [periplasm] <=> Zinc [cytosol] | several | - | - | -
Zinc (Zn+2) transport via ABC system (periplasm) | ATP [cytosol] + H2O [cytosol] + Zinc [periplasm] <=> ADP [cytosol] + H+ [cytosol] + Phosphate [cytosol] + Zinc [cytosol] | several | 3.6.3.5 | - | -